Drug metabolism - cytochrome P450 in Enterococcus faecalis
Subsystem of 657310.3 (emmamglass/PATHGENN), a genome-scale metabolic model of Enterococcus faecalis. It holds 4 reactions and 4 genes.
The model file names no subsystems; reactions are grouped by the subsystem or pathway that their identifiers have in BiGG, VMH, KEGG or MetaCyc, so a group may be only a fragment of its pathway.
Identifiers like btk:BT9727_3273 are KEGG genes, often of other species, which seem to stand in for this genome's matching genes.

1. 2-phenyl-1,3-propanediol monocarbamate:NAD+ oxidoreductase (rxn11834_c), EC 1.1.1.1
   2-Phenyl-1,3-propanediol monocarbamate + NAD <-> 3-Carbamoyl-2-phenylpropionaldehyde + NADH + H+  (cytosol)
   Genes: btk:BT9727_3273 or ene:ENT_01630

2. 4-hydroxy-5-phenyltetrahydro-1,3-oxazin-2-one:NAD+ oxidoreductase (rxn11838_c), EC 1.1.1.1
   4-Hydroxy-5-phenyltetrahydro-1,3-oxazin-2-one + NAD -> 5-Phenyl-1,3-oxazinane-2,4-dione + NADH + H+  (cytosol)
   Genes: btk:BT9727_3273 or ene:ENT_01630

3. alcophosphamide:NAD+ oxidoreductase (rxn11809_c), EC 1.1.1.1
   Aldophosphamide + NADH + H+ <-> Alcophosphamide + NAD  (cytosol)
   Genes: btk:BT9727_3273 or ene:ENT_01630

4. 4-Glutathionyl Cyclophosphamide Hydrolase (rxn11808_c), EC 2.5.1.18
   GSH + Aldophosphamide <-> 4-Glutathionyl cyclophosphamide + H2O  (cytosol)
   Genes: sas:SAS0873 or abs:AZOBR_p1130155